Fructose and mannose metabolism in Kribbella flavida DSM 17836
Subsystem of KBase model GCF_000024345.1, a genome-scale metabolic model of Kribbella flavida DSM 17836. It holds 10 reactions and 11 genes.
The model file names no subsystems; reactions are grouped by the subsystem or pathway that their identifiers have in BiGG, VMH, KEGG or MetaCyc, so a group may be only a fragment of its pathway.

- D-fructose-1-phosphate <=> Glycerone-phosphate + D-Glyceraldehyde in the cytosol. D-Fructose 1-phosphate D-glyceraldehyde-3-phosphate-lyase (EC 4.1.2.13), encoded by KFLA_RS33385.
- L-Rhamnulose 1-phosphate <=> Glycerone-phosphate + L-Lactaldehyde in the cytosol. L-Rhamnulose-1-phosphate lactaldehyde-lyase (EC 4.1.2.19), encoded by KFLA_RS01285.
- NADP + GDP-L-fucose <=> NADPH + H+ + GDP-4-dehydro-D-rhamnose in the cytosol. GDP-L-fucose:NADP+ 4-oxidoreductase (3,5-epimerizing) (EC 1.1.1.271), encoded by KFLA_RS13570.
- NAD + Sorbitol <=> NADH + H+ + D-Fructose in the cytosol. D-Glucitol:NAD+ 2-oxidoreductase (EC 1.1.1.124, 1.1.1.138, 1.1.1.14), encoded by KFLA_RS15050.
- NAD + D-Mannitol <=> NADH + H+ + D-Fructose in the cytosol. D-Mannitol:NAD+ 2-oxidoreductase (EC 1.1.1.11, 1.1.1.124, 1.1.1.138), encoded by KFLA_RS06715 and KFLA_RS25675.
- L-Rhamnose <=> L-Rhamnulose in the cytosol. L-Rhamnose ketol-isomerase (EC 5.3.1.14), encoded by KFLA_RS01280.
- ATP + L-Rhamnulose <=> ADP + H+ + L-Rhamnulose 1-phosphate in the cytosol. ATP:L-rhamnulose 1-phosphotransferase (EC 2.7.1.5), encoded by KFLA_RS01295.
- D-mannose-6-phosphate <=> D-Mannose1-phosphate in the cytosol. D-Mannose 6-phosphate 1,6-phosphomutase (EC 5.4.2.8), encoded by KFLA_RS07880.
- GDP + D-Mannose1-phosphate <=> Phosphate + GDP-mannose in the cytosol. GDP:D-mannose-1-phosphate guanylyltransferase (EC 2.7.7.22), encoded by KFLA_RS07810.
- GDP-mannose => H2O + GDP-4-dehydro-D-rhamnose in the cytosol. GDP-mannose 4,6-hydro-lyase (GDP-4-dehydro-6-deoxy-D-mannose-forming) (EC 4.2.1.47), encoded by KFLA_RS13575.

Genes: KFLA_RS13575, KFLA_RS01295, KFLA_RS33385, KFLA_RS07810, KFLA_RS13570, KFLA_RS15050, KFLA_RS06715, KFLA_RS25675, KFLA_RS01280, KFLA_RS01285, KFLA_RS07880